Reactions with no subsystem in Saccharomyces cerevisiae S288C (part 28 of 103)
Subsystem of RBA model of TFA model of The Consensus Genome-Scale Metabolic Model of Yeast (SchubertP/DeleteriousGenes), a genome-scale metabolic model of Saccharomyces cerevisiae S288C. It holds 8844 reactions and 1384 genes.

- 0.019 Ala-tRNA(Ala) [cytoplasm] + 0.928 GTP [cytoplasm] + 1.392 H2O [cytoplasm] + 0.008 Cys-tRNA(Cys) [cytoplasm] + 0.036 Asp-tRNA(Asp) [cytoplasm] + 0.041 Glu-tRNA(Glu) [cytoplasm] + 0.024 Phe-tRNA(Phe) [cytoplasm] + 0.017 Gly-tRNA(Gly) [cytoplasm] + 0.011 His-tRNA(His) [cytoplasm] + 0.024 Ile-tRNA(Ile) [cytoplasm] + 0.029 Lys-tRNA(Lys) [cytoplasm] + 0.04 Leu-tRNA(Leu) [cytoplasm] + 0.011 Met-tRNA(Met) [cytoplasm] + 0.031 Asn-tRNA(Asn) [cytoplasm] + 0.022 Pro-tRNA(Pro) [cytoplasm] + 0.015 Gln-tRNA(Gln) [cytoplasm] + 0.017 Arg-tRNA(Arg) [cytoplasm] + 0.034 Ser-tRNA(Ser) [cytoplasm] + 0.021 Thr-tRNA(Thr) [cytoplasm] + 0.023 Val-tRNA(Val) [cytoplasm] + 0.009 Trp-tRNA(Trp) [cytoplasm] + 0.032 Tyr-tRNA(Tyr) [cytoplasm] + 0.464 ATP [cytoplasm] → 0.019 tRNA(Ala) [cytoplasm] + 0.928 GDP [cytoplasm] + 1.392 phosphate [cytoplasm] + 1.856 H+ [cytoplasm] + 0.008 tRNA(Cys) [cytoplasm] + 0.036 tRNA(Asp) [cytoplasm] + 0.041 tRNA(Glu) [cytoplasm] + 0.024 tRNA(Phe) [cytoplasm] + 0.017 tRNA(Gly) [cytoplasm] + 0.011 tRNA(His) [cytoplasm] + 0.024 tRNA(Ile) [cytoplasm] + 0.029 tRNA(Lys) [cytoplasm] + 0.04 tRNA(Leu) [cytoplasm] + 0.011 tRNA(Met) [cytoplasm] + 0.031 tRNA(Asn) [cytoplasm] + 0.022 tRNA(Pro) [cytoplasm] + 0.015 tRNA(Gln) [cytoplasm] + 0.017 tRNA(Arg) [cytoplasm] + 0.034 tRNA(Ser) [cytoplasm] + 0.021 tRNA(Thr) [cytoplasm] + 0.023 tRNA(Val) [cytoplasm] + 0.009 tRNA(Trp) [cytoplasm] + 0.032 tRNA(Tyr) [cytoplasm] + 0.464 capacity pm_translation [cytoplasm] + 0.464 ADP [cytoplasm] + 0.0232 capacity pm_folding [cytoplasm] + macromolecule YBR199W (P38131) [Golgi]. production reaction for YBR199W (µmol), no gene assigned.
- macromolecule YBR199W (P38131) [Golgi] + 14.112 fwd efficiency r_0192_iso1_enzyme [cytoplasm] → 0.464 compartment density for g [Golgi] + 0.464 compartment density for cell [cell]. r_0192_iso1_enzyme concentration (µmol), encoded by KTR4 [YBR199W].
- 0.018 Ala-tRNA(Ala) [cytoplasm] + 0.75 GTP [cytoplasm] + 1.125 H2O [cytoplasm] + 0.009 Cys-tRNA(Cys) [cytoplasm] + 0.024 Asp-tRNA(Asp) [cytoplasm] + 0.025 Glu-tRNA(Glu) [cytoplasm] + 0.023 Phe-tRNA(Phe) [cytoplasm] + 0.018 Gly-tRNA(Gly) [cytoplasm] + 0.01 His-tRNA(His) [cytoplasm] + 0.023 Ile-tRNA(Ile) [cytoplasm] + 0.03 Lys-tRNA(Lys) [cytoplasm] + 0.04 Leu-tRNA(Leu) [cytoplasm] + 0.006 Met-tRNA(Met) [cytoplasm] + 0.022 Asn-tRNA(Asn) [cytoplasm] + 0.015 Pro-tRNA(Pro) [cytoplasm] + 0.018 Gln-tRNA(Gln) [cytoplasm] + 0.014 Arg-tRNA(Arg) [cytoplasm] + 0.019 Ser-tRNA(Ser) [cytoplasm] + 0.014 Thr-tRNA(Thr) [cytoplasm] + 0.029 Val-tRNA(Val) [cytoplasm] + 0.008 Trp-tRNA(Trp) [cytoplasm] + 0.01 Tyr-tRNA(Tyr) [cytoplasm] + 0.375 ATP [cytoplasm] → 0.018 tRNA(Ala) [cytoplasm] + 0.75 GDP [cytoplasm] + 1.125 phosphate [cytoplasm] + 1.5 H+ [cytoplasm] + 0.009 tRNA(Cys) [cytoplasm] + 0.024 tRNA(Asp) [cytoplasm] + 0.025 tRNA(Glu) [cytoplasm] + 0.023 tRNA(Phe) [cytoplasm] + 0.018 tRNA(Gly) [cytoplasm] + 0.01 tRNA(His) [cytoplasm] + 0.023 tRNA(Ile) [cytoplasm] + 0.03 tRNA(Lys) [cytoplasm] + 0.04 tRNA(Leu) [cytoplasm] + 0.006 tRNA(Met) [cytoplasm] + 0.022 tRNA(Asn) [cytoplasm] + 0.015 tRNA(Pro) [cytoplasm] + 0.018 tRNA(Gln) [cytoplasm] + 0.014 tRNA(Arg) [cytoplasm] + 0.019 tRNA(Ser) [cytoplasm] + 0.014 tRNA(Thr) [cytoplasm] + 0.029 tRNA(Val) [cytoplasm] + 0.008 tRNA(Trp) [cytoplasm] + 0.01 tRNA(Tyr) [cytoplasm] + 0.375 capacity pm_translation [cytoplasm] + 0.375 ADP [cytoplasm] + 0.01875 capacity pm_folding [cytoplasm] + macromolecule YBR204C (P38139) [lipid particle]. production reaction for YBR204C (µmol), no gene assigned.
- macromolecule YBR204C (P38139) [lipid particle] + 31.968 fwd efficiency r_3290_iso1_enzyme [cytoplasm] → 0.375 compartment density for lp [lipid particle] + 0.375 compartment density for cell [cell]. r_3290_iso1_enzyme concentration (µmol), encoded by LDH1 [YBR204C].
- macromolecule YBR204C (P38139) [lipid particle] + 31.968 fwd efficiency r_3275_iso1_enzyme [cytoplasm] → 0.375 compartment density for lp [lipid particle] + 0.375 compartment density for cell [cell]. r_3275_iso1_enzyme concentration (µmol), encoded by LDH1 [YBR204C].
- macromolecule YBR204C (P38139) [lipid particle] + 31.968 fwd efficiency r_3292_iso1_enzyme [cytoplasm] → 0.375 compartment density for lp [lipid particle] + 0.375 compartment density for cell [cell]. r_3292_iso1_enzyme concentration (µmol), encoded by LDH1 [YBR204C].
- macromolecule YBR204C (P38139) [lipid particle] + 31.968 fwd efficiency r_3267_iso1_enzyme [cytoplasm] → 0.375 compartment density for lp [lipid particle] + 0.375 compartment density for cell [cell]. r_3267_iso1_enzyme concentration (µmol), encoded by LDH1 [YBR204C].
- macromolecule YBR204C (P38139) [lipid particle] + 31.968 fwd efficiency r_3270_iso1_enzyme [cytoplasm] → 0.375 compartment density for lp [lipid particle] + 0.375 compartment density for cell [cell]. r_3270_iso1_enzyme concentration (µmol), encoded by LDH1 [YBR204C].
- macromolecule YBR204C (P38139) [lipid particle] + 31.968 fwd efficiency r_3289_iso1_enzyme [cytoplasm] → 0.375 compartment density for lp [lipid particle] + 0.375 compartment density for cell [cell]. r_3289_iso1_enzyme concentration (µmol), encoded by LDH1 [YBR204C].
- macromolecule YBR204C (P38139) [lipid particle] + 31.968 fwd efficiency r_3294_iso1_enzyme [cytoplasm] → 0.375 compartment density for lp [lipid particle] + 0.375 compartment density for cell [cell]. r_3294_iso1_enzyme concentration (µmol), encoded by LDH1 [YBR204C].
- macromolecule YBR204C (P38139) [lipid particle] + 31.968 fwd efficiency r_3274_iso1_enzyme [cytoplasm] → 0.375 compartment density for lp [lipid particle] + 0.375 compartment density for cell [cell]. r_3274_iso1_enzyme concentration (µmol), encoded by LDH1 [YBR204C].
- macromolecule YBR204C (P38139) [lipid particle] + 31.968 fwd efficiency r_3277_iso1_enzyme [cytoplasm] → 0.375 compartment density for lp [lipid particle] + 0.375 compartment density for cell [cell]. r_3277_iso1_enzyme concentration (µmol), encoded by LDH1 [YBR204C].
- macromolecule YBR204C (P38139) [lipid particle] + 31.968 fwd efficiency r_3271_iso1_enzyme [cytoplasm] → 0.375 compartment density for lp [lipid particle] + 0.375 compartment density for cell [cell]. r_3271_iso1_enzyme concentration (µmol), encoded by LDH1 [YBR204C].
- macromolecule YBR204C (P38139) [lipid particle] + 31.968 fwd efficiency r_3284_iso1_enzyme [cytoplasm] → 0.375 compartment density for lp [lipid particle] + 0.375 compartment density for cell [cell]. r_3284_iso1_enzyme concentration (µmol), encoded by LDH1 [YBR204C].
- macromolecule YBR204C (P38139) [lipid particle] + 31.968 fwd efficiency r_3269_iso1_enzyme [cytoplasm] → 0.375 compartment density for lp [lipid particle] + 0.375 compartment density for cell [cell]. r_3269_iso1_enzyme concentration (µmol), encoded by LDH1 [YBR204C].
- macromolecule YBR204C (P38139) [lipid particle] + 31.968 fwd efficiency r_3268_iso1_enzyme [cytoplasm] → 0.375 compartment density for lp [lipid particle] + 0.375 compartment density for cell [cell]. r_3268_iso1_enzyme concentration (µmol), encoded by LDH1 [YBR204C].
- macromolecule YBR204C (P38139) [lipid particle] + 31.968 fwd efficiency r_3278_iso1_enzyme [cytoplasm] → 0.375 compartment density for lp [lipid particle] + 0.375 compartment density for cell [cell]. r_3278_iso1_enzyme concentration (µmol), encoded by LDH1 [YBR204C].
- macromolecule YBR204C (P38139) [lipid particle] + 31.968 fwd efficiency r_3285_iso1_enzyme [cytoplasm] → 0.375 compartment density for lp [lipid particle] + 0.375 compartment density for cell [cell]. r_3285_iso1_enzyme concentration (µmol), encoded by LDH1 [YBR204C].
- macromolecule YBR204C (P38139) [lipid particle] + 31.968 fwd efficiency r_3265_iso1_enzyme [cytoplasm] → 0.375 compartment density for lp [lipid particle] + 0.375 compartment density for cell [cell]. r_3265_iso1_enzyme concentration (µmol), encoded by LDH1 [YBR204C].
- macromolecule YBR204C (P38139) [lipid particle] + 31.968 fwd efficiency r_3291_iso1_enzyme [cytoplasm] → 0.375 compartment density for lp [lipid particle] + 0.375 compartment density for cell [cell]. r_3291_iso1_enzyme concentration (µmol), encoded by LDH1 [YBR204C].
- macromolecule YBR204C (P38139) [lipid particle] + 31.968 fwd efficiency r_3286_iso1_enzyme [cytoplasm] → 0.375 compartment density for lp [lipid particle] + 0.375 compartment density for cell [cell]. r_3286_iso1_enzyme concentration (µmol), encoded by LDH1 [YBR204C].
- macromolecule YBR204C (P38139) [lipid particle] + 31.968 fwd efficiency r_3288_iso1_enzyme [cytoplasm] → 0.375 compartment density for lp [lipid particle] + 0.375 compartment density for cell [cell]. r_3288_iso1_enzyme concentration (µmol), encoded by LDH1 [YBR204C].
- macromolecule YBR204C (P38139) [lipid particle] + 31.968 fwd efficiency r_3272_iso1_enzyme [cytoplasm] → 0.375 compartment density for lp [lipid particle] + 0.375 compartment density for cell [cell]. r_3272_iso1_enzyme concentration (µmol), encoded by LDH1 [YBR204C].
- macromolecule YBR204C (P38139) [lipid particle] + 31.968 fwd efficiency r_3293_iso1_enzyme [cytoplasm] → 0.375 compartment density for lp [lipid particle] + 0.375 compartment density for cell [cell]. r_3293_iso1_enzyme concentration (µmol), encoded by LDH1 [YBR204C].
- macromolecule YBR204C (P38139) [lipid particle] + 31.968 fwd efficiency r_3279_iso1_enzyme [cytoplasm] → 0.375 compartment density for lp [lipid particle] + 0.375 compartment density for cell [cell]. r_3279_iso1_enzyme concentration (µmol), encoded by LDH1 [YBR204C].
- macromolecule YBR204C (P38139) [lipid particle] + 31.968 fwd efficiency r_3281_iso1_enzyme [cytoplasm] → 0.375 compartment density for lp [lipid particle] + 0.375 compartment density for cell [cell]. r_3281_iso1_enzyme concentration (µmol), encoded by LDH1 [YBR204C].
- macromolecule YBR204C (P38139) [lipid particle] + 31.968 fwd efficiency r_3266_iso1_enzyme [cytoplasm] → 0.375 compartment density for lp [lipid particle] + 0.375 compartment density for cell [cell]. r_3266_iso1_enzyme concentration (µmol), encoded by LDH1 [YBR204C].
- macromolecule YBR204C (P38139) [lipid particle] + 31.968 fwd efficiency r_3276_iso1_enzyme [cytoplasm] → 0.375 compartment density for lp [lipid particle] + 0.375 compartment density for cell [cell]. r_3276_iso1_enzyme concentration (µmol), encoded by LDH1 [YBR204C].
- macromolecule YBR204C (P38139) [lipid particle] + 31.968 fwd efficiency r_3264_iso1_enzyme [cytoplasm] → 0.375 compartment density for lp [lipid particle] + 0.375 compartment density for cell [cell]. r_3264_iso1_enzyme concentration (µmol), encoded by LDH1 [YBR204C].
- macromolecule YBR204C (P38139) [lipid particle] + 31.968 fwd efficiency r_3282_iso1_enzyme [cytoplasm] → 0.375 compartment density for lp [lipid particle] + 0.375 compartment density for cell [cell]. r_3282_iso1_enzyme concentration (µmol), encoded by LDH1 [YBR204C].
- macromolecule YBR204C (P38139) [lipid particle] + 31.968 fwd efficiency r_3295_iso1_enzyme [cytoplasm] → 0.375 compartment density for lp [lipid particle] + 0.375 compartment density for cell [cell]. r_3295_iso1_enzyme concentration (µmol), encoded by LDH1 [YBR204C].
- macromolecule YBR204C (P38139) [lipid particle] + 31.968 fwd efficiency r_3283_iso1_enzyme [cytoplasm] → 0.375 compartment density for lp [lipid particle] + 0.375 compartment density for cell [cell]. r_3283_iso1_enzyme concentration (µmol), encoded by LDH1 [YBR204C].
- macromolecule YBR204C (P38139) [lipid particle] + 31.968 fwd efficiency r_3280_iso1_enzyme [cytoplasm] → 0.375 compartment density for lp [lipid particle] + 0.375 compartment density for cell [cell]. r_3280_iso1_enzyme concentration (µmol), encoded by LDH1 [YBR204C].
- macromolecule YBR204C (P38139) [lipid particle] + 31.968 fwd efficiency r_3287_iso1_enzyme [cytoplasm] → 0.375 compartment density for lp [lipid particle] + 0.375 compartment density for cell [cell]. r_3287_iso1_enzyme concentration (µmol), encoded by LDH1 [YBR204C].
- macromolecule YBR204C (P38139) [lipid particle] + 31.968 fwd efficiency r_3273_iso1_enzyme [cytoplasm] → 0.375 compartment density for lp [lipid particle] + 0.375 compartment density for cell [cell]. r_3273_iso1_enzyme concentration (µmol), encoded by LDH1 [YBR204C].
- 0.012 Ala-tRNA(Ala) [cytoplasm] + 0.808 GTP [cytoplasm] + 1.212 H2O [cytoplasm] + 0.007 Cys-tRNA(Cys) [cytoplasm] + 0.03 Asp-tRNA(Asp) [cytoplasm] + 0.018 Glu-tRNA(Glu) [cytoplasm] + 0.034 Phe-tRNA(Phe) [cytoplasm] + 0.022 Gly-tRNA(Gly) [cytoplasm] + 0.014 His-tRNA(His) [cytoplasm] + 0.027 Ile-tRNA(Ile) [cytoplasm] + 0.036 Lys-tRNA(Lys) [cytoplasm] + 0.029 Leu-tRNA(Leu) [cytoplasm] + 0.009 Met-tRNA(Met) [cytoplasm] + 0.015 Asn-tRNA(Asn) [cytoplasm] + 0.02 Pro-tRNA(Pro) [cytoplasm] + 0.008 Gln-tRNA(Gln) [cytoplasm] + 0.02 Arg-tRNA(Arg) [cytoplasm] + 0.035 Ser-tRNA(Ser) [cytoplasm] + 0.018 Thr-tRNA(Thr) [cytoplasm] + 0.02 Val-tRNA(Val) [cytoplasm] + 0.011 Trp-tRNA(Trp) [cytoplasm] + 0.019 Tyr-tRNA(Tyr) [cytoplasm] + 0.404 ATP [cytoplasm] → 0.012 tRNA(Ala) [cytoplasm] + 0.808 GDP [cytoplasm] + 1.212 phosphate [cytoplasm] + 1.616 H+ [cytoplasm] + 0.007 tRNA(Cys) [cytoplasm] + 0.03 tRNA(Asp) [cytoplasm] + 0.018 tRNA(Glu) [cytoplasm] + 0.034 tRNA(Phe) [cytoplasm] + 0.022 tRNA(Gly) [cytoplasm] + 0.014 tRNA(His) [cytoplasm] + 0.027 tRNA(Ile) [cytoplasm] + 0.036 tRNA(Lys) [cytoplasm] + 0.029 tRNA(Leu) [cytoplasm] + 0.009 tRNA(Met) [cytoplasm] + 0.015 tRNA(Asn) [cytoplasm] + 0.02 tRNA(Pro) [cytoplasm] + 0.008 tRNA(Gln) [cytoplasm] + 0.02 tRNA(Arg) [cytoplasm] + 0.035 tRNA(Ser) [cytoplasm] + 0.018 tRNA(Thr) [cytoplasm] + 0.02 tRNA(Val) [cytoplasm] + 0.011 tRNA(Trp) [cytoplasm] + 0.019 tRNA(Tyr) [cytoplasm] + 0.404 capacity pm_translation [cytoplasm] + 0.404 ADP [cytoplasm] + 0.0202 capacity pm_folding [cytoplasm] + macromolecule YBR205W (P38130) [Golgi]. production reaction for YBR205W (µmol), no gene assigned.
- macromolecule YBR205W (P38130) [Golgi] + 21.726 fwd efficiency r_0192_iso2_enzyme [cytoplasm] → 0.404 compartment density for g [Golgi] + 0.404 compartment density for cell [cell]. r_0192_iso2_enzyme concentration (µmol), encoded by KTR3 [YBR205W].
- 0.127 Ala-tRNA(Ala) + 3.67 GTP + 5.505 H2O + 0.031 Cys-tRNA(Cys) + 0.097 Asp-tRNA(Asp) + 0.127 Glu-tRNA(Glu) + 0.072 Phe-tRNA(Phe) + 0.144 Gly-tRNA(Gly) + 0.023 His-tRNA(His) + 0.127 Ile-tRNA(Ile) + 0.117 Lys-tRNA(Lys) + 0.156 Leu-tRNA(Leu) + 0.026 Met-tRNA(Met) + 0.082 Asn-tRNA(Asn) + 0.102 Pro-tRNA(Pro) + 0.06 Gln-tRNA(Gln) + 0.074 Arg-tRNA(Arg) + 0.144 Ser-tRNA(Ser) + 0.095 Thr-tRNA(Thr) + 0.144 Val-tRNA(Val) + 0.022 Trp-tRNA(Trp) + 0.065 Tyr-tRNA(Tyr) + 0.001 biotin + 1.835 ATP → 0.127 tRNA(Ala) + 3.67 GDP + 5.505 phosphate + 7.34 H+ + 0.031 tRNA(Cys) + 0.097 tRNA(Asp) + 0.127 tRNA(Glu) + 0.072 tRNA(Phe) + 0.144 tRNA(Gly) + 0.023 tRNA(His) + 0.127 tRNA(Ile) + 0.117 tRNA(Lys) + 0.156 tRNA(Leu) + 0.026 tRNA(Met) + 0.082 tRNA(Asn) + 0.102 tRNA(Pro) + 0.06 tRNA(Gln) + 0.074 tRNA(Arg) + 0.144 tRNA(Ser) + 0.095 tRNA(Thr) + 0.144 tRNA(Val) + 0.022 tRNA(Trp) + 0.065 tRNA(Tyr) + 1.835 capacity pm_translation + 1.835 ADP + 0.09175 capacity pm_folding + macromolecule YBR208C (P32528) in the cytoplasm. production reaction for YBR208C (µmol), no gene assigned.
- macromolecule YBR208C (P32528) [cytoplasm] + 34.578 fwd efficiency UREASE_enzyme [cytoplasm] → 1.835 compartment density for c [cytoplasm] + 1.835 compartment density for cell [cell]. UREASE_enzyme concentration (µmol), encoded by DUR12 [YBR208C].
- macromolecule YBR208C (P32528) [cytoplasm] + 34.56 fwd efficiency ALPHNH_enzyme [cytoplasm] → 1.835 compartment density for c [cytoplasm] + 1.835 compartment density for cell [cell]. ALPHNH_enzyme concentration (µmol), encoded by DUR12 [YBR208C].
- 0.011 Ala-tRNA(Ala) + 0.548 GTP + 0.822 H2O + 0.008 Cys-tRNA(Cys) + 0.026 Asp-tRNA(Asp) + 0.017 Glu-tRNA(Glu) + 0.013 Phe-tRNA(Phe) + 0.015 Gly-tRNA(Gly) + 0.006 His-tRNA(His) + 0.02 Ile-tRNA(Ile) + 0.02 Lys-tRNA(Lys) + 0.035 Leu-tRNA(Leu) + 0.005 Met-tRNA(Met) + 0.011 Asn-tRNA(Asn) + 0.013 Pro-tRNA(Pro) + 0.012 Gln-tRNA(Gln) + 0.019 Arg-tRNA(Arg) + 0.011 Ser-tRNA(Ser) + 0.008 Thr-tRNA(Thr) + 0.011 Val-tRNA(Val) + 0.003 Trp-tRNA(Trp) + 0.01 Tyr-tRNA(Tyr) + 0.274 ATP → 0.011 tRNA(Ala) + 0.548 GDP + 0.822 phosphate + 1.096 H+ + 0.008 tRNA(Cys) + 0.026 tRNA(Asp) + 0.017 tRNA(Glu) + 0.013 tRNA(Phe) + 0.015 tRNA(Gly) + 0.006 tRNA(His) + 0.02 tRNA(Ile) + 0.02 tRNA(Lys) + 0.035 tRNA(Leu) + 0.005 tRNA(Met) + 0.011 tRNA(Asn) + 0.013 tRNA(Pro) + 0.012 tRNA(Gln) + 0.019 tRNA(Arg) + 0.011 tRNA(Ser) + 0.008 tRNA(Thr) + 0.011 tRNA(Val) + 0.003 tRNA(Trp) + 0.01 tRNA(Tyr) + 0.274 capacity pm_translation + 0.274 ADP + 0.0137 capacity pm_folding + macromolecule YBR213W (P15807) in the cytoplasm. production reaction for YBR213W (µmol), no gene assigned.
- 2 macromolecule YBR213W (P15807) [cytoplasm] + 1.908 fwd efficiency SHCHF_enzyme [cytoplasm] → 0.548 compartment density for c [cytoplasm] + 0.548 compartment density for cell [cell]. SHCHF_enzyme concentration (µmol), encoded by MET8 [YBR213W].
- 2 macromolecule YBR213W (P15807) [cytoplasm] + 1.944 fwd efficiency SHCHD2_enzyme [cytoplasm] → 0.548 compartment density for c [cytoplasm] + 0.548 compartment density for cell [cell]. SHCHD2_enzyme concentration (µmol), encoded by MET8 [YBR213W].
- 0.102 Ala-tRNA(Ala) + 2.36 GTP + 3.54 H2O + 0.012 Cys-tRNA(Cys) + 0.075 Asp-tRNA(Asp) + 0.075 Glu-tRNA(Glu) + 0.043 Phe-tRNA(Phe) + 0.09 Gly-tRNA(Gly) + 0.03 His-tRNA(His) + 0.073 Ile-tRNA(Ile) + 0.069 Lys-tRNA(Lys) + 0.109 Leu-tRNA(Leu) + 0.025 Met-tRNA(Met) + 0.046 Asn-tRNA(Asn) + 0.055 Pro-tRNA(Pro) + 0.048 Gln-tRNA(Gln) + 0.065 Arg-tRNA(Arg) + 0.065 Ser-tRNA(Ser) + 0.062 Thr-tRNA(Thr) + 0.096 Val-tRNA(Val) + 0.008 Trp-tRNA(Trp) + 0.032 Tyr-tRNA(Tyr) + 0.001 biotin + 0.001 Zn(2+) + 1.18 ATP → 0.102 tRNA(Ala) + 2.36 GDP + 3.54 phosphate + 4.72 H+ + 0.012 tRNA(Cys) + 0.075 tRNA(Asp) + 0.075 tRNA(Glu) + 0.043 tRNA(Phe) + 0.09 tRNA(Gly) + 0.03 tRNA(His) + 0.073 tRNA(Ile) + 0.069 tRNA(Lys) + 0.109 tRNA(Leu) + 0.025 tRNA(Met) + 0.046 tRNA(Asn) + 0.055 tRNA(Pro) + 0.048 tRNA(Gln) + 0.065 tRNA(Arg) + 0.065 tRNA(Ser) + 0.062 tRNA(Thr) + 0.096 tRNA(Val) + 0.008 tRNA(Trp) + 0.032 tRNA(Tyr) + 1.18 capacity pm_translation + 1.18 ADP + 0.059 capacity pm_folding + macromolecule YBR218C (P32327) in the cytoplasm. production reaction for YBR218C (µmol), no gene assigned.
- macromolecule YBR218C (P32327) [cytoplasm] + 2466.3 fwd efficiency PC_iso1_enzyme [cytoplasm] → 1.18 compartment density for c [cytoplasm] + 1.18 compartment density for cell [cell]. PC_iso1_enzyme concentration (µmol), encoded by PYC2 [YBR218C].
- 0.04 Ala-tRNA(Ala) [cytoplasm] + 0.732 GTP [cytoplasm] + 1.464 H2O [cytoplasm] + 0.001 Cys-tRNA(Cys) [cytoplasm] + 0.017 Asp-tRNA(Asp) [cytoplasm] + 0.03 Glu-tRNA(Glu) [cytoplasm] + 0.02 Phe-tRNA(Phe) [cytoplasm] + 0.023 Gly-tRNA(Gly) [cytoplasm] + 0.004 His-tRNA(His) [cytoplasm] + 0.02 Ile-tRNA(Ile) [cytoplasm] + 0.019 Lys-tRNA(Lys) [cytoplasm] + 0.028 Leu-tRNA(Leu) [cytoplasm] + 0.008 Met-tRNA(Met) [cytoplasm] + 0.011 Asn-tRNA(Asn) [cytoplasm] + 0.02 Pro-tRNA(Pro) [cytoplasm] + 0.01 Gln-tRNA(Gln) [cytoplasm] + 0.019 Arg-tRNA(Arg) [cytoplasm] + 0.027 Ser-tRNA(Ser) [cytoplasm] + 0.023 Thr-tRNA(Thr) [cytoplasm] + 0.033 Val-tRNA(Val) [cytoplasm] + 0.001 Trp-tRNA(Trp) [cytoplasm] + 0.012 Tyr-tRNA(Tyr) [cytoplasm] + 0.001 TDP [cytoplasm] + 0.732 ATP [cytoplasm] + 0.366 ATP [mitochondrion] + 0.366 H2O [mitochondrion] → 0.04 tRNA(Ala) [cytoplasm] + 0.732 GDP [cytoplasm] + 1.464 phosphate [cytoplasm] + 1.83 H+ [cytoplasm] + 0.001 tRNA(Cys) [cytoplasm] + 0.017 tRNA(Asp) [cytoplasm] + 0.03 tRNA(Glu) [cytoplasm] + 0.02 tRNA(Phe) [cytoplasm] + 0.023 tRNA(Gly) [cytoplasm] + 0.004 tRNA(His) [cytoplasm] + 0.02 tRNA(Ile) [cytoplasm] + 0.019 tRNA(Lys) [cytoplasm] + 0.028 tRNA(Leu) [cytoplasm] + 0.008 tRNA(Met) [cytoplasm] + 0.011 tRNA(Asn) [cytoplasm] + 0.02 tRNA(Pro) [cytoplasm] + 0.01 tRNA(Gln) [cytoplasm] + 0.019 tRNA(Arg) [cytoplasm] + 0.027 tRNA(Ser) [cytoplasm] + 0.023 tRNA(Thr) [cytoplasm] + 0.033 tRNA(Val) [cytoplasm] + 0.001 tRNA(Trp) [cytoplasm] + 0.012 tRNA(Tyr) [cytoplasm] + 0.366 capacity pm_translation [cytoplasm] + 0.732 ADP [cytoplasm] + 0.0183 capacity pm_folding [cytoplasm] + 0.0183 capacity pm_tom_translocation [cytoplasm] + 0.366 ADP [mitochondrion] + 0.366 phosphate [mitochondrion] + 0.366 H+ [mitochondrion] + 0.0183 capacity pm_tim23_translocation [cytoplasm] + macromolecule YBR221C (P32473) [mitochondrion]. production reaction for YBR221C (µmol), no gene assigned.
- 48 macromolecule YBR221C (P32473) [mitochondrion] + 48 macromolecule YER178W (P16387) [mitochondrion] + 12 macromolecule YFL018C (P09624) [mitochondrion] + 12 macromolecule YGR193C (P16451) [mitochondrion] + 60 macromolecule YNL071W (P12695) [mitochondrion] + 10044.7 fwd efficiency PDHm_enzyme [cytoplasm] → 77.556 compartment density for m [mitochondrion] + 77.556 compartment density for cell [cell]. PDHm_enzyme concentration (µmol), encoded by PDB1 [YBR221C] and PDA1 [YER178W] and LPD1 [YFL018C] and PDX1 [YGR193C] and LAT1 [YNL071W].
- 0.035 Ala-tRNA(Ala) [cytoplasm] + 1.086 GTP [cytoplasm] + 1.629 H2O [cytoplasm] + 0.005 Cys-tRNA(Cys) [cytoplasm] + 0.024 Asp-tRNA(Asp) [cytoplasm] + 0.025 Glu-tRNA(Glu) [cytoplasm] + 0.035 Phe-tRNA(Phe) [cytoplasm] + 0.032 Gly-tRNA(Gly) [cytoplasm] + 0.012 His-tRNA(His) [cytoplasm] + 0.029 Ile-tRNA(Ile) [cytoplasm] + 0.04 Lys-tRNA(Lys) [cytoplasm] + 0.043 Leu-tRNA(Leu) [cytoplasm] + 0.014 Met-tRNA(Met) [cytoplasm] + 0.035 Asn-tRNA(Asn) [cytoplasm] + 0.035 Pro-tRNA(Pro) [cytoplasm] + 0.013 Gln-tRNA(Gln) [cytoplasm] + 0.022 Arg-tRNA(Arg) [cytoplasm] + 0.036 Ser-tRNA(Ser) [cytoplasm] + 0.041 Thr-tRNA(Thr) [cytoplasm] + 0.047 Val-tRNA(Val) [cytoplasm] + 0.002 Trp-tRNA(Trp) [cytoplasm] + 0.018 Tyr-tRNA(Tyr) [cytoplasm] + 0.543 ATP [cytoplasm] → 0.035 tRNA(Ala) [cytoplasm] + 1.086 GDP [cytoplasm] + 1.629 phosphate [cytoplasm] + 2.172 H+ [cytoplasm] + 0.005 tRNA(Cys) [cytoplasm] + 0.024 tRNA(Asp) [cytoplasm] + 0.025 tRNA(Glu) [cytoplasm] + 0.035 tRNA(Phe) [cytoplasm] + 0.032 tRNA(Gly) [cytoplasm] + 0.012 tRNA(His) [cytoplasm] + 0.029 tRNA(Ile) [cytoplasm] + 0.04 tRNA(Lys) [cytoplasm] + 0.043 tRNA(Leu) [cytoplasm] + 0.014 tRNA(Met) [cytoplasm] + 0.035 tRNA(Asn) [cytoplasm] + 0.035 tRNA(Pro) [cytoplasm] + 0.013 tRNA(Gln) [cytoplasm] + 0.022 tRNA(Arg) [cytoplasm] + 0.036 tRNA(Ser) [cytoplasm] + 0.041 tRNA(Thr) [cytoplasm] + 0.047 tRNA(Val) [cytoplasm] + 0.002 tRNA(Trp) [cytoplasm] + 0.018 tRNA(Tyr) [cytoplasm] + 0.543 capacity pm_translation [cytoplasm] + 0.543 ADP [cytoplasm] + 0.02715 capacity pm_folding [cytoplasm] + macromolecule YBR222C (P38137) [peroxisome]. production reaction for YBR222C (µmol), no gene assigned.
- macromolecule YBR222C (P38137) [peroxisome] + 8.406 fwd efficiency r_4164_enzyme [cytoplasm] + 8.406 rev efficiency r_4164_enzyme [cytoplasm] → 0.543 compartment density for p [peroxisome] + 0.543 compartment density for cell [cell]. r_4164_enzyme concentration (µmol), encoded by PCS60 [YBR222C].
- 0.044 Ala-tRNA(Ala) [cytoplasm] + 1.908 GTP [cytoplasm] + 2.862 H2O [cytoplasm] + 0.006 Cys-tRNA(Cys) [cytoplasm] + 0.061 Asp-tRNA(Asp) [cytoplasm] + 0.056 Glu-tRNA(Glu) [cytoplasm] + 0.064 Phe-tRNA(Phe) [cytoplasm] + 0.042 Gly-tRNA(Gly) [cytoplasm] + 0.035 His-tRNA(His) [cytoplasm] + 0.077 Ile-tRNA(Ile) [cytoplasm] + 0.057 Lys-tRNA(Lys) [cytoplasm] + 0.076 Leu-tRNA(Leu) [cytoplasm] + 0.024 Met-tRNA(Met) [cytoplasm] + 0.064 Asn-tRNA(Asn) [cytoplasm] + 0.05 Pro-tRNA(Pro) [cytoplasm] + 0.026 Gln-tRNA(Gln) [cytoplasm] + 0.034 Arg-tRNA(Arg) [cytoplasm] + 0.073 Ser-tRNA(Ser) [cytoplasm] + 0.058 Thr-tRNA(Thr) [cytoplasm] + 0.048 Val-tRNA(Val) [cytoplasm] + 0.02 Trp-tRNA(Trp) [cytoplasm] + 0.039 Tyr-tRNA(Tyr) [cytoplasm] + 0.954 ATP [cytoplasm] → 0.044 tRNA(Ala) [cytoplasm] + 1.908 GDP [cytoplasm] + 2.862 phosphate [cytoplasm] + 3.816 H+ [cytoplasm] + 0.006 tRNA(Cys) [cytoplasm] + 0.061 tRNA(Asp) [cytoplasm] + 0.056 tRNA(Glu) [cytoplasm] + 0.064 tRNA(Phe) [cytoplasm] + 0.042 tRNA(Gly) [cytoplasm] + 0.035 tRNA(His) [cytoplasm] + 0.077 tRNA(Ile) [cytoplasm] + 0.057 tRNA(Lys) [cytoplasm] + 0.076 tRNA(Leu) [cytoplasm] + 0.024 tRNA(Met) [cytoplasm] + 0.064 tRNA(Asn) [cytoplasm] + 0.05 tRNA(Pro) [cytoplasm] + 0.026 tRNA(Gln) [cytoplasm] + 0.034 tRNA(Arg) [cytoplasm] + 0.073 tRNA(Ser) [cytoplasm] + 0.058 tRNA(Thr) [cytoplasm] + 0.048 tRNA(Val) [cytoplasm] + 0.02 tRNA(Trp) [cytoplasm] + 0.039 tRNA(Tyr) [cytoplasm] + 0.954 capacity pm_translation [cytoplasm] + 0.954 ADP [cytoplasm] + 0.0477 capacity pm_folding [cytoplasm] + macromolecule YBR229C (P38138) [endoplasmic reticulum]. production reaction for YBR229C (µmol), no gene assigned.
- macromolecule YBR229C (P38138) [endoplasmic reticulum] + 22.8659 fwd efficiency r_4165_enzyme [cytoplasm] + 20.5793 rev efficiency r_4165_enzyme [cytoplasm] → 0.954 compartment density for er [endoplasmic reticulum] + 0.954 compartment density for cell [cell]. r_4165_enzyme concentration (µmol), encoded by ROT2 [YBR229C].
- macromolecule YBR229C (P38138) [endoplasmic reticulum] + 22.8659 fwd efficiency r_4166_enzyme [cytoplasm] + 20.5793 rev efficiency r_4166_enzyme [cytoplasm] → 0.954 compartment density for er [endoplasmic reticulum] + 0.954 compartment density for cell [cell]. r_4166_enzyme concentration (µmol), encoded by ROT2 [YBR229C].
- 0.064 Ala-tRNA(Ala) [cytoplasm] + 2.24 GTP [cytoplasm] + 3.36 H2O [cytoplasm] + 0.016 Cys-tRNA(Cys) [cytoplasm] + 0.049 Asp-tRNA(Asp) [cytoplasm] + 0.039 Glu-tRNA(Glu) [cytoplasm] + 0.062 Phe-tRNA(Phe) [cytoplasm] + 0.075 Gly-tRNA(Gly) [cytoplasm] + 0.017 His-tRNA(His) [cytoplasm] + 0.083 Ile-tRNA(Ile) [cytoplasm] + 0.056 Lys-tRNA(Lys) [cytoplasm] + 0.127 Leu-tRNA(Leu) [cytoplasm] + 0.027 Met-tRNA(Met) [cytoplasm] + 0.052 Asn-tRNA(Asn) [cytoplasm] + 0.057 Pro-tRNA(Pro) [cytoplasm] + 0.048 Gln-tRNA(Gln) [cytoplasm] + 0.044 Arg-tRNA(Arg) [cytoplasm] + 0.099 Ser-tRNA(Ser) [cytoplasm] + 0.082 Thr-tRNA(Thr) [cytoplasm] + 0.077 Val-tRNA(Val) [cytoplasm] + 0.015 Trp-tRNA(Trp) [cytoplasm] + 0.031 Tyr-tRNA(Tyr) [cytoplasm] + 1.12 ATP [cytoplasm] → 0.064 tRNA(Ala) [cytoplasm] + 2.24 GDP [cytoplasm] + 3.36 phosphate [cytoplasm] + 4.48 H+ [cytoplasm] + 0.016 tRNA(Cys) [cytoplasm] + 0.049 tRNA(Asp) [cytoplasm] + 0.039 tRNA(Glu) [cytoplasm] + 0.062 tRNA(Phe) [cytoplasm] + 0.075 tRNA(Gly) [cytoplasm] + 0.017 tRNA(His) [cytoplasm] + 0.083 tRNA(Ile) [cytoplasm] + 0.056 tRNA(Lys) [cytoplasm] + 0.127 tRNA(Leu) [cytoplasm] + 0.027 tRNA(Met) [cytoplasm] + 0.052 tRNA(Asn) [cytoplasm] + 0.057 tRNA(Pro) [cytoplasm] + 0.048 tRNA(Gln) [cytoplasm] + 0.044 tRNA(Arg) [cytoplasm] + 0.099 tRNA(Ser) [cytoplasm] + 0.082 tRNA(Thr) [cytoplasm] + 0.077 tRNA(Val) [cytoplasm] + 0.015 tRNA(Trp) [cytoplasm] + 0.031 tRNA(Tyr) [cytoplasm] + 1.12 capacity pm_translation [cytoplasm] + 1.12 ADP [cytoplasm] + 0.056 capacity pm_folding [cytoplasm] + macromolecule YBR235W (P38329) [vacuole]. production reaction for YBR235W (µmol), no gene assigned.
- macromolecule YBR235W (P38329) [vacuole] + 45 fwd efficiency r_4167_enzyme [cytoplasm] + 45 rev efficiency r_4167_enzyme [cytoplasm] → 1.12 compartment density for v [vacuole] + 1.12 compartment density for cell [cell]. r_4167_enzyme concentration (µmol), encoded by VHC1 [YBR235W].
- 0.044 Ala-tRNA(Ala) [cytoplasm] + 0.976 GTP [cytoplasm] + 1.464 H2O [cytoplasm] + 0.008 Cys-tRNA(Cys) [cytoplasm] + 0.012 Asp-tRNA(Asp) [cytoplasm] + 0.019 Glu-tRNA(Glu) [cytoplasm] + 0.025 Phe-tRNA(Phe) [cytoplasm] + 0.042 Gly-tRNA(Gly) [cytoplasm] + 0.009 His-tRNA(His) [cytoplasm] + 0.041 Ile-tRNA(Ile) [cytoplasm] + 0.014 Lys-tRNA(Lys) [cytoplasm] + 0.051 Leu-tRNA(Leu) [cytoplasm] + 0.012 Met-tRNA(Met) [cytoplasm] + 0.016 Asn-tRNA(Asn) [cytoplasm] + 0.019 Pro-tRNA(Pro) [cytoplasm] + 0.019 Gln-tRNA(Gln) [cytoplasm] + 0.016 Arg-tRNA(Arg) [cytoplasm] + 0.042 Ser-tRNA(Ser) [cytoplasm] + 0.031 Thr-tRNA(Thr) [cytoplasm] + 0.033 Val-tRNA(Val) [cytoplasm] + 0.011 Trp-tRNA(Trp) [cytoplasm] + 0.024 Tyr-tRNA(Tyr) [cytoplasm] + 0.488 ATP [cytoplasm] → 0.044 tRNA(Ala) [cytoplasm] + 0.976 GDP [cytoplasm] + 1.464 phosphate [cytoplasm] + 1.952 H+ [cytoplasm] + 0.008 tRNA(Cys) [cytoplasm] + 0.012 tRNA(Asp) [cytoplasm] + 0.019 tRNA(Glu) [cytoplasm] + 0.025 tRNA(Phe) [cytoplasm] + 0.042 tRNA(Gly) [cytoplasm] + 0.009 tRNA(His) [cytoplasm] + 0.041 tRNA(Ile) [cytoplasm] + 0.014 tRNA(Lys) [cytoplasm] + 0.051 tRNA(Leu) [cytoplasm] + 0.012 tRNA(Met) [cytoplasm] + 0.016 tRNA(Asn) [cytoplasm] + 0.019 tRNA(Pro) [cytoplasm] + 0.019 tRNA(Gln) [cytoplasm] + 0.016 tRNA(Arg) [cytoplasm] + 0.042 tRNA(Ser) [cytoplasm] + 0.031 tRNA(Thr) [cytoplasm] + 0.033 tRNA(Val) [cytoplasm] + 0.011 tRNA(Trp) [cytoplasm] + 0.024 tRNA(Tyr) [cytoplasm] + 0.488 capacity pm_translation [cytoplasm] + 0.488 ADP [cytoplasm] + 0.0244 capacity pm_folding [cytoplasm] + macromolecule YBR241C (P38142) [vacuole]. production reaction for YBR241C (µmol), no gene assigned.
- macromolecule YBR241C (P38142) [vacuole] + 45 fwd efficiency GLCtv_enzyme [cytoplasm] + 45 rev efficiency GLCtv_enzyme [cytoplasm] → 0.488 compartment density for v [vacuole] + 0.488 compartment density for cell [cell]. GLCtv_enzyme concentration (µmol), encoded by VVS1 [YBR241C].
- macromolecule YBR241C (P38142) [vacuole] + 45 fwd efficiency tx_fru_c2v_enzyme [cytoplasm] + 45 rev efficiency tx_fru_c2v_enzyme [cytoplasm] → 0.488 compartment density for v [vacuole] + 0.488 compartment density for cell [cell]. tx_fru_c2v_enzyme concentration (µmol), encoded by VVS1 [YBR241C].
- macromolecule YBR241C (P38142) [vacuole] + 45 fwd efficiency tx_gal_c2v_enzyme [cytoplasm] + 45 rev efficiency tx_gal_c2v_enzyme [cytoplasm] → 0.488 compartment density for v [vacuole] + 0.488 compartment density for cell [cell]. tx_gal_c2v_enzyme concentration (µmol), encoded by VVS1 [YBR241C].
- 0.013 Ala-tRNA(Ala) + 0.476 GTP + 0.714 H2O + 0.005 Cys-tRNA(Cys) + 0.016 Asp-tRNA(Asp) + 0.02 Glu-tRNA(Glu) + 0.006 Phe-tRNA(Phe) + 0.009 Gly-tRNA(Gly) + 0.004 His-tRNA(His) + 0.019 Ile-tRNA(Ile) + 0.023 Lys-tRNA(Lys) + 0.018 Leu-tRNA(Leu) + 0.005 Met-tRNA(Met) + 0.009 Asn-tRNA(Asn) + 0.007 Pro-tRNA(Pro) + 0.009 Gln-tRNA(Gln) + 0.012 Arg-tRNA(Arg) + 0.014 Ser-tRNA(Ser) + 0.016 Thr-tRNA(Thr) + 0.017 Val-tRNA(Val) + 0.004 Trp-tRNA(Trp) + 0.012 Tyr-tRNA(Tyr) + 0.002 Mn(2+) + 0.238 ATP → 0.013 tRNA(Ala) + 0.476 GDP + 0.714 phosphate + 0.952 H+ + 0.005 tRNA(Cys) + 0.016 tRNA(Asp) + 0.02 tRNA(Glu) + 0.006 tRNA(Phe) + 0.009 tRNA(Gly) + 0.004 tRNA(His) + 0.019 tRNA(Ile) + 0.023 tRNA(Lys) + 0.018 tRNA(Leu) + 0.005 tRNA(Met) + 0.009 tRNA(Asn) + 0.007 tRNA(Pro) + 0.009 tRNA(Gln) + 0.012 tRNA(Arg) + 0.014 tRNA(Ser) + 0.016 tRNA(Thr) + 0.017 tRNA(Val) + 0.004 tRNA(Trp) + 0.012 tRNA(Tyr) + 0.238 capacity pm_translation + 0.238 ADP + 0.0119 capacity pm_folding + macromolecule YBR242W (P38331) in the cytoplasm. production reaction for YBR242W (µmol), no gene assigned.
- macromolecule YBR242W (P38331) [cytoplasm] + 18.792 fwd efficiency NTD8_iso1_enzyme [cytoplasm] → 0.238 compartment density for c [cytoplasm] + 0.238 compartment density for cell [cell]. NTD8_iso1_enzyme concentration (µmol), encoded by YBR242W.
- macromolecule YBR242W (P38331) [cytoplasm] + 4.9058 fwd efficiency NTD3_iso1_enzyme [cytoplasm] → 0.238 compartment density for c [cytoplasm] + 0.238 compartment density for cell [cell]. NTD3_iso1_enzyme concentration (µmol), encoded by YBR242W.
- macromolecule YBR242W (P38331) [cytoplasm] + 18.792 fwd efficiency NTD5_iso1_enzyme [cytoplasm] → 0.238 compartment density for c [cytoplasm] + 0.238 compartment density for cell [cell]. NTD5_iso1_enzyme concentration (µmol), encoded by YBR242W.
- macromolecule YBR242W (P38331) [cytoplasm] + 18.792 fwd efficiency NTD6_iso1_enzyme [cytoplasm] → 0.238 compartment density for c [cytoplasm] + 0.238 compartment density for cell [cell]. NTD6_iso1_enzyme concentration (µmol), encoded by YBR242W.
- 0.029 Ala-tRNA(Ala) [cytoplasm] + 0.896 GTP [cytoplasm] + 1.344 H2O [cytoplasm] + 0.01 Cys-tRNA(Cys) [cytoplasm] + 0.018 Asp-tRNA(Asp) [cytoplasm] + 0.013 Glu-tRNA(Glu) [cytoplasm] + 0.031 Phe-tRNA(Phe) [cytoplasm] + 0.032 Gly-tRNA(Gly) [cytoplasm] + 0.01 His-tRNA(His) [cytoplasm] + 0.041 Ile-tRNA(Ile) [cytoplasm] + 0.021 Lys-tRNA(Lys) [cytoplasm] + 0.065 Leu-tRNA(Leu) [cytoplasm] + 0.015 Met-tRNA(Met) [cytoplasm] + 0.018 Asn-tRNA(Asn) [cytoplasm] + 0.025 Pro-tRNA(Pro) [cytoplasm] + 0.005 Gln-tRNA(Gln) [cytoplasm] + 0.016 Arg-tRNA(Arg) [cytoplasm] + 0.024 Ser-tRNA(Ser) [cytoplasm] + 0.017 Thr-tRNA(Thr) [cytoplasm] + 0.031 Val-tRNA(Val) [cytoplasm] + 0.008 Trp-tRNA(Trp) [cytoplasm] + 0.019 Tyr-tRNA(Tyr) [cytoplasm] + 0.001 Mg(2+) [cytoplasm] + 0.448 ATP [cytoplasm] → 0.029 tRNA(Ala) [cytoplasm] + 0.896 GDP [cytoplasm] + 1.344 phosphate [cytoplasm] + 1.792 H+ [cytoplasm] + 0.01 tRNA(Cys) [cytoplasm] + 0.018 tRNA(Asp) [cytoplasm] + 0.013 tRNA(Glu) [cytoplasm] + 0.031 tRNA(Phe) [cytoplasm] + 0.032 tRNA(Gly) [cytoplasm] + 0.01 tRNA(His) [cytoplasm] + 0.041 tRNA(Ile) [cytoplasm] + 0.021 tRNA(Lys) [cytoplasm] + 0.065 tRNA(Leu) [cytoplasm] + 0.015 tRNA(Met) [cytoplasm] + 0.018 tRNA(Asn) [cytoplasm] + 0.025 tRNA(Pro) [cytoplasm] + 0.005 tRNA(Gln) [cytoplasm] + 0.016 tRNA(Arg) [cytoplasm] + 0.024 tRNA(Ser) [cytoplasm] + 0.017 tRNA(Thr) [cytoplasm] + 0.031 tRNA(Val) [cytoplasm] + 0.008 tRNA(Trp) [cytoplasm] + 0.019 tRNA(Tyr) [cytoplasm] + 0.448 capacity pm_translation [cytoplasm] + 0.448 ADP [cytoplasm] + 0.0224 capacity pm_folding [cytoplasm] + macromolecule YBR243C (P07286) [endoplasmic reticulum]. production reaction for YBR243C (µmol), no gene assigned.
- macromolecule YBR243C (P07286) [endoplasmic reticulum] + 45 fwd efficiency r_4170_enzyme [cytoplasm] + 45 rev efficiency r_4170_enzyme [cytoplasm] → 0.448 compartment density for er [endoplasmic reticulum] + 0.448 compartment density for cell [cell]. r_4170_enzyme concentration (µmol), encoded by ALG7 [YBR243C].
- 0.003 Ala-tRNA(Ala) + 0.324 GTP + 0.486 H2O + 0.004 Cys-tRNA(Cys) + 0.009 Asp-tRNA(Asp) + 0.01 Glu-tRNA(Glu) + 0.013 Phe-tRNA(Phe) + 0.013 Gly-tRNA(Gly) + 0.007 Ile-tRNA(Ile) + 0.022 Lys-tRNA(Lys) + 0.015 Leu-tRNA(Leu) + 0.002 Met-tRNA(Met) + 0.008 Asn-tRNA(Asn) + 0.005 Pro-tRNA(Pro) + 0.011 Gln-tRNA(Gln) + 0.001 Arg-tRNA(Arg) + 0.014 Ser-tRNA(Ser) + 0.006 Thr-tRNA(Thr) + 0.011 Val-tRNA(Val) + 0.001 Trp-tRNA(Trp) + 0.007 Tyr-tRNA(Tyr) + 0.162 ATP → 0.003 tRNA(Ala) + 0.324 GDP + 0.486 phosphate + 0.648 H+ + 0.004 tRNA(Cys) + 0.009 tRNA(Asp) + 0.01 tRNA(Glu) + 0.013 tRNA(Phe) + 0.013 tRNA(Gly) + 0.007 tRNA(Ile) + 0.022 tRNA(Lys) + 0.015 tRNA(Leu) + 0.002 tRNA(Met) + 0.008 tRNA(Asn) + 0.005 tRNA(Pro) + 0.011 tRNA(Gln) + 0.001 tRNA(Arg) + 0.014 tRNA(Ser) + 0.006 tRNA(Thr) + 0.011 tRNA(Val) + 0.001 tRNA(Trp) + 0.007 tRNA(Tyr) + 0.162 capacity pm_translation + 0.162 ADP + 0.0081 capacity pm_folding + macromolecule YBR244W (P38143) in the cytoplasm. production reaction for YBR244W (µmol), no gene assigned.
- macromolecule YBR244W (P38143) [cytoplasm] + 22.59 fwd efficiency GTHPi_iso1_enzyme [cytoplasm] → 0.162 compartment density for c [cytoplasm] + 0.162 compartment density for cell [cell]. GTHPi_iso1_enzyme concentration (µmol), encoded by GPX2 [YBR244W].
- 0.037 Ala-tRNA(Ala) + 1.104 GTP + 1.656 H2O + 0.009 Cys-tRNA(Cys) + 0.034 Asp-tRNA(Asp) + 0.043 Glu-tRNA(Glu) + 0.024 Phe-tRNA(Phe) + 0.05 Gly-tRNA(Gly) + 0.009 His-tRNA(His) + 0.033 Ile-tRNA(Ile) + 0.043 Lys-tRNA(Lys) + 0.044 Leu-tRNA(Leu) + 0.006 Met-tRNA(Met) + 0.03 Asn-tRNA(Asn) + 0.025 Pro-tRNA(Pro) + 0.016 Gln-tRNA(Gln) + 0.02 Arg-tRNA(Arg) + 0.034 Ser-tRNA(Ser) + 0.022 Thr-tRNA(Thr) + 0.044 Val-tRNA(Val) + 0.004 Trp-tRNA(Trp) + 0.025 Tyr-tRNA(Tyr) + 0.552 ATP → 0.037 tRNA(Ala) + 1.104 GDP + 1.656 phosphate + 2.208 H+ + 0.009 tRNA(Cys) + 0.034 tRNA(Asp) + 0.043 tRNA(Glu) + 0.024 tRNA(Phe) + 0.05 tRNA(Gly) + 0.009 tRNA(His) + 0.033 tRNA(Ile) + 0.043 tRNA(Lys) + 0.044 tRNA(Leu) + 0.006 tRNA(Met) + 0.03 tRNA(Asn) + 0.025 tRNA(Pro) + 0.016 tRNA(Gln) + 0.02 tRNA(Arg) + 0.034 tRNA(Ser) + 0.022 tRNA(Thr) + 0.044 tRNA(Val) + 0.004 tRNA(Trp) + 0.025 tRNA(Tyr) + 0.552 capacity pm_translation + 0.552 ADP + 0.0276 capacity pm_folding + macromolecule YBR248C (P33734) in the cytoplasm. production reaction for YBR248C (µmol), no gene assigned.
- macromolecule YBR248C (P33734) [cytoplasm] + 15.4512 fwd efficiency IG3PS_enzyme [cytoplasm] → 0.552 compartment density for c [cytoplasm] + 0.552 compartment density for cell [cell]. IG3PS_enzyme concentration (µmol), encoded by HIS7 [YBR248C].
- 0.037 Ala-tRNA(Ala) + 0.74 GTP + 1.11 H2O + 0.005 Cys-tRNA(Cys) + 0.02 Asp-tRNA(Asp) + 0.022 Glu-tRNA(Glu) + 0.009 Phe-tRNA(Phe) + 0.035 Gly-tRNA(Gly) + 0.008 His-tRNA(His) + 0.025 Ile-tRNA(Ile) + 0.023 Lys-tRNA(Lys) + 0.031 Leu-tRNA(Leu) + 0.008 Met-tRNA(Met) + 0.024 Asn-tRNA(Asn) + 0.015 Pro-tRNA(Pro) + 0.014 Gln-tRNA(Gln) + 0.017 Arg-tRNA(Arg) + 0.021 Ser-tRNA(Ser) + 0.022 Thr-tRNA(Thr) + 0.025 Val-tRNA(Val) + 0.002 Trp-tRNA(Trp) + 0.007 Tyr-tRNA(Tyr) + 0.37 ATP → 0.037 tRNA(Ala) + 0.74 GDP + 1.11 phosphate + 1.48 H+ + 0.005 tRNA(Cys) + 0.02 tRNA(Asp) + 0.022 tRNA(Glu) + 0.009 tRNA(Phe) + 0.035 tRNA(Gly) + 0.008 tRNA(His) + 0.025 tRNA(Ile) + 0.023 tRNA(Lys) + 0.031 tRNA(Leu) + 0.008 tRNA(Met) + 0.024 tRNA(Asn) + 0.015 tRNA(Pro) + 0.014 tRNA(Gln) + 0.017 tRNA(Arg) + 0.021 tRNA(Ser) + 0.022 tRNA(Thr) + 0.025 tRNA(Val) + 0.002 tRNA(Trp) + 0.007 tRNA(Tyr) + 0.37 capacity pm_translation + 0.37 ADP + 0.0185 capacity pm_folding + macromolecule YBR249C (P32449) in the cytoplasm. production reaction for YBR249C (µmol), no gene assigned.
- macromolecule YBR249C (P32449) [cytoplasm] + 17.172 fwd efficiency DDPA_iso1_enzyme [cytoplasm] → 0.37 compartment density for c [cytoplasm] + 0.37 compartment density for cell [cell]. DDPA_iso1_enzyme concentration (µmol), encoded by ARO4 [YBR249C].
- macromolecule YBR249C (P32449) [cytoplasm] + 14.0542 fwd efficiency DDPAm_iso1_enzyme [cytoplasm] → 0.37 compartment density for c [cytoplasm] + 0.37 compartment density for cell [cell]. DDPAm_iso1_enzyme concentration (µmol), encoded by ARO4 [YBR249C].